A KEGG organism pathway
Organism: Xanthomonas citri subsp. citri Aw12879 (Prokaryotes > Bacteria > other Gammaproteobacteria > Xanthomonas)
The steps and any description are KEGG's general ones. This genome's genes are matched to them by orthology.

Interactions and regulation (reference wiring, genes placed by orthology)
Key: -> activation, -| inhibition, => induced expression, =| repressed expression, --- binding, -+- dissociation, ..> indirect effect, -/- lost interaction, ... state change.
Sulfate/Thiosulfate is linked to the complex of cysA + cysW + cysU (relation type not given)
Orthophosphate is linked to the complex of pstB + pstA + pstC + pstS/XCAW_02749 [pstS] (relation type not given)
Lipopolysaccharide is linked to the complex of tagH + tagG (relation type not given)
Alkanesulfonate is linked to the complex of tauB + tauC + tauA (relation type not given)
Sodium cation is linked to the complex of natA + natB (relation type not given)
Fe3+ is linked to tbpA (relation type not given)
Molybdate is linked to the complex of modC + modB + modA (relation type not given)
Lipoprotein is linked to the complex of phnL + lolC (relation type not given)
Putrescine is linked to the complex of potC + potG + potD + potB (relation type not given)
Lipopolysaccharide is linked to the complex of yhbG + XCAW_04253 [lptG] + XCAW_04254 [lptF] (relation type not given)
Heme is linked to the complex of ccmA + ccmB + ccmC (relation type not given)
Maltose/Maltodextrin is linked to ugpC (relation type not given)
Betaine/Choline/L-Proline is linked to the complex of proV + opuBC (relation type not given)
Galactose oligosaccharide/Cyclomaltodextrin/Maltodextrin is linked to ugpC (relation type not given)
Melibiose/Raffinose/Isomaltotriose is linked to ugpC (relation type not given)
Mannitol/D-Sorbitol is linked to ugpC (relation type not given)
D-Methionine is linked to the complex of abc + yaeE + nlpA (relation type not given)
Sucrose/Maltose/alpha,alpha-Trehalose is linked to ugpC (relation type not given)
Cellobiose is linked to ugpC (relation type not given)
alpha-1,5-L-Arabinobiose/alpha-1,5-L-Arabinotriose/alpha-1,5-L-Arabinotetraose is linked to ugpC (relation type not given)
Chitobiose is linked to ugpC (relation type not given)
Phospholipid is linked to the complex of yrbF + yrbE + yrbC + yrbD/XCAW_04272 [mlaD] + XCAW_04715 [mlaB] (relation type not given)
D-Glucose/D-Mannose is linked to ugpC (relation type not given)

Genes
sbp (XCAW_03565): ABC-type sulfate transport system, periplasmic component [K23163]
cysU (XCAW_03564): ABC transporter sulfate permease [K02046]
cysW (XCAW_03563): ABC-type sulfate transport system, permease component [K02047]
cysA (XCAW_03562): sulfate ABC transporter ATP-binding protein [K02045; EC 7.3.2.3]
tauA (XCAW_03485): ABC-type nitrate [K15553]
tauA (XCAW_03730): sulfonate binding protein [K15553]
tauA (XCAW_03750): sulfonate binding protein [K15553]
tauC (XCAW_03484): ABC-type nitrate [K15554]
tauC (XCAW_03731): aliphatic sulfhonate transport permease protein [K15554]
tauC (XCAW_03752): aliphatic sulfhonate transport permease protein [K15554]
tauB (XCAW_03483): ABC-type nitrate [K15555; EC 7.6.2.14]
tauB (XCAW_03732): ABC-type nitrate/sulfonate/bicarbonate transport system [K15555; EC 7.6.2.14]
tauB (XCAW_03751): ABC-type nitrate/sulfonate/bicarbonate transport system [K15555; EC 7.6.2.14]
modA (XCAW_04050): ABC-type molybdate transport system, periplasmic component [K02020]
modA (XCAW_04170): ABC-type molybdate transport system, periplasmic component [K02020]
modB (XCAW_04051): ABC-type molybdate transport system, permease component [K02018]
modC (XCAW_04052): ABC-type molybdate transport system, ATPase component [K02017; EC 7.3.2.5]
tbpA (XCAW_04177): periplasmic iron-binding protein [K02012]
potD (XCAW_02149): periplasmic putrescine-binding protein [K11073]
potC (XCAW_02143): ABC-type spermidine [K11074]
potB (XCAW_02144): ABC-type spermidine [K11075]
potG (XCAW_02145): ABC-type spermidine [K11076; EC 7.6.2.16]
opuBC (XCAW_00579): Periplasmic glycine betaine [K05845, K05846]
proV (XCAW_00578): ABC-type proline [K05847; EC 7.6.2.9]
ugpC (XCAW_01750): ABC-type sugar transport system, ATPase component [K10112; EC 7.5.2.-]
yrbC (XCAW_04714): ABC-type exporter of toluene, periplasmic component [K07323]
XCAW_04272: Permease component of an ABC-transporter [K02067]
yrbD (XCAW_04713): Permease component of an ABC-transporter [K02067]
yrbE (XCAW_04270): ABC-type toluene export system, permease component [K02066]
yrbE (XCAW_04712): ABC-type toluene export system, permease component [K02066]
XCAW_04715: STAS domain protein [K07122]
yrbF (XCAW_04271): ABC-type exporter of toluene, ATPase component [K02065]
yrbF (XCAW_04711): ABC-type exporter of toluene, ATPase component [K02065]
XCAW_02749: Phosphate binding protein [K02040]
pstS (XCAW_02750): ABC transporter phosphate binding protein [K02040]
pstC (XCAW_02751): ABC transporter phosphate permease [K02037]
pstA (XCAW_02752): ABC transporter phosphate permease [K02038]
pstB (XCAW_02753): Phosphate transporter ATP-binding protein [K02036; EC 7.3.2.1]
nlpA (XCAW_04370): ABC-type uncharacterized transport system, periplasmic component [K02073]
yaeE (XCAW_04371): Permease component of an uncharacterized ABC transporter [K02072]
abc (XCAW_04372): putative ABC-type transport system ATPase component [K02071]
tagG (XCAW_04303): ABC-type polysaccharide [K09690]
tagH (XCAW_04302): ABC-type polysaccharide [K09691; EC 7.5.2.14]
natB (XCAW_00249): ABC-type Na+ efflux pump, permease component [K09696]
natA (XCAW_00248): ABC-type Na+ transport system, ATPase component [K09697; EC 7.2.2.4]
lolC (XCAW_01740): ABC-type transport system, involved in lipoprotein release, permease component [K09808]
phnL (XCAW_01739): ABC-type transport system involved in lipoprotein release, ATPase component [K09810; EC 7.6.2.-]
XCAW_01991: Hypothetical Protein [K02196]
XCAW_02394: Hypothetical Protein [K02196]
ccmC (XCAW_01990): ABC-type transport system involved in cytochrome c biogenesis, permease component [K02195]
ccmC (XCAW_02393): ABC-type transport system involved in cytochrome c biogenesis, permease component [K02195]
ccmB (XCAW_01989): ABC-type transport system involved in cytochrome c biogenesis, permease component [K02194]
ccmA (XCAW_01988): ABC-type multidrug transport system, ATPase component [K02193; EC 7.6.2.5]
XCAW_04254: Hypothetical Protein [K07091]
XCAW_04253: Hypothetical Protein [K11720]
yhbG (XCAW_03249): ABC transpoter ATP-binding protein [K06861; EC 7.5.2.5]
ftsX (XCAW_04587): Cell division protein [K09811]
ftsE (XCAW_04588): ABC transpoter ATP-binding protein [K09812]
mdlB (XCAW_01734): ABC transporter ATP-binding protein [K11085; EC 7.5.2.6]
sunT (XCAW_02442): ABC-type bacteriocin [K11004]
mdlB (XCAW_01376): ABC transporter ATP-binding protein [K18893]
cydC (XCAW_01999): ABC transporter ATP-binding protein [K16012]
strW (XCAW_02000): ABC-type transport system involved in cytochrome bd biosynthesis, ATPase and permease component [K16013]

The pathway described above: ABC transporters - Xanthomonas citri subsp. citri Aw12879
KEGG pathway xci02010
Class: Environmental Information Processing > Membrane transport
